One subsystem of AGORA2 Streptococcus pneumoniae 3063 00, a genome-scale metabolic model of Streptococcus pneumoniae 3063 00, version 2.01: 8 reactions and 1 gene.

reaction | equation | compartment | EC | gene rule | PMID
a-galactosidase (melibiose) | H2O + Melibiose => D-Galactose + D-glucose | cytosol | 3.2.1.22 | SPAR135_RS11670 | -
a-galactosidase (stachyose) | H2O + Stachyose <=> D-Galactose + Raffinose | cytosol | 3.2.1.22 | SPAR135_RS11670 | -
Raffinose galactohydrolase | H2O + Raffinose => D-Galactose + Sucrose | cytosol | 3.2.1.22 | SPAR135_RS11670 | -
sucrose hydrolyzing enzyme | H2O + Sucrose => D-Fructose + D-glucose | cytosol | 3.2.1.26 | - | -
Inulin degradation by beta-2->1-fructanase | 29 H2O + Chicory inulin => 29 D-Fructose + D-glucose | cytosol | - | - | -
Beta-2-1 fructan degradation, extracellular | 2 H2O + Kestose (2 fru, 1 glc inulin-type fructo-oligosaccharide) => 2 D-Fructose + D-glucose | extracellular space | 3.2.1.65 | - | -
Beta-2-1 fructan degradation, extracellular | 4 H2O + Kestopentaose (4 fru, 1 glc inulin-type fructo-oligosaccharide) => 4 D-Fructose + D-glucose | extracellular space | 3.2.1.65 | - | -
Beta-2-1 fructan degradation, extracellular | 3 H2O + Kestotetraose (3 fru, 1 glc inulin-type fructo-oligosaccharide) => 3 D-Fructose + D-glucose | extracellular space | 3.2.1.65 | - | -

Subsystem: Plant polysaccharide degradation